Pathway: Sulfur relay system - Streptococcus pyogenes MGAS2096 (serotype M12)
KEGG pathway spj04122
Organism: Streptococcus pyogenes MGAS2096 (serotype M12) (Prokaryotes > Bacteria > Bacilli > Streptococcus)
Projected from a reference pathway through KEGG orthologs, so not all of it need apply to this organism.
Class: Genetic Information Processing > Folding, sorting and degradation

[Interactions and regulation (reference wiring, genes placed by orthology)]
- nifS1/nifS2 activates thiI.

[Genes]
- nifS1 (MGAS2096_Spy0695): Cysteine desulfurase / Selenocysteine lyase [K04487; EC 2.8.1.7]
- nifS2 (MGAS2096_Spy0919): Cysteine desulfurase / Selenocysteine lyase [K04487; EC 2.8.1.7]
- trmU (MGAS2096_Spy1871): tRNA (5-methylaminomethyl-2-thiouridylate)-methyltransferase [K00566; EC 2.8.1.13]
- thiI (MGAS2096_Spy0696): Thiamine biosynthesis protein thiI [K03151; EC 2.8.1.4]
